Folate biosynthesis in an organism or community that the file does not name
Subsystem of SRR9206407.asm1 (Gibbons-Lab/2021_microbiome_course_data), a genome-scale metabolic model of an organism or community that the file does not name. It holds 7 reactions and 5 genes.
The model file names no subsystems; reactions are grouped by the subsystem or pathway that their identifiers have in BiGG, VMH, KEGG or MetaCyc, so a group may be only a fragment of its pathway.

1. DACL
   4-aminobenzoate-glutamate + H2O + H+ <-> 4-Aminobenzoate + D-Glutamate  (cytosol)

2. Dihydropteroate synthase
   2 Amino 4 hydroxy 6 hydroxymethyl 7 8 dihydropteridine + 4-Aminobenzoate -> Dihydropteroate + H2O  (cytosol)
   Genes: k141_26_58
   MetaNetX MNXR142732

3. Dihydrofolate:NAD+ oxidoreductase, EC 1.5.1.3
   Folate + H+ + Nicotinamide adenine dinucleotide - reduced -> 7,8-Dihydrofolate + Nicotinamide adenine dinucleotide  (cytosol)
   Genes: k141_66_100
   KEGG R02235; MetaNetX MNXR97399

4. Dihydroneopterin aldolase
   Dihydroneopterin -> 2 Amino 4 hydroxy 6 hydroxymethyl 7 8 dihydropteridine + Glycolaldehyde  (cytosol)
   Genes: k141_38_77 or k141_66_27
   MetaNetX MNXR138235

5. PABB, EC 2.6.1.85
   Chorismate + Ammonium -> 4-amino-4-deoxychorismate + H2O  (cytosol)
   Genes: k141_29_70
   KEGG R05552; MetaNetX MNXR102311

6. 5,6,7,8-Tetrahydrofolate:NAD+ oxidoreductase, EC 1.5.1.3
   Folate + 2 H+ + 2 Nicotinamide adenine dinucleotide - reduced -> 2 Nicotinamide adenine dinucleotide + 5,6,7,8-Tetrahydrofolate  (cytosol)
   Genes: k141_66_100
   KEGG R00937; MetaNetX MNXR104809

7. 5,6,7,8-Tetrahydrofolate:NADP+ oxidoreductase, EC 1.5.1.3
   Folate + 2 H+ + 2 Nicotinamide adenine dinucleotide phosphate - reduced -> 2 Nicotinamide adenine dinucleotide phosphate + 5,6,7,8-Tetrahydrofolate  (cytosol)
   Genes: k141_66_100
   KEGG R00940; MetaNetX MNXR104810

Genes: k141_66_100, k141_38_77, k141_66_27, k141_26_58, k141_29_70